One subsystem of Path2Models BMID000000140804, a genome-scale metabolic model of Jonesia denitrificans (strain ATCC 14870 / DSM 20603 / CIP 55134): 22 reactions and 25 genes.
The model assigns no subsystems; reactions are grouped by the KEGG pathway of their KEGG reaction, so a group may be only a fragment of its pathway. Arrows are two-way because the pipeline did not curate directions.

- H(+) + hydrogen peroxide + Iminoaspartate <=> dioxygen + L-aspartate(1-) in the intracellular. L-aspartate:oxygen oxidoreductase (EC 1.4.3.16), encoded by Jden_2094 or MetaCyc_GH77_2156_MONOMER.
- H(+) + H(+) + Iminoaspartate + NADPH <=> L-aspartate(1-) + NADP(+) in the intracellular. L-aspartate:NADP+ oxidoreductase (deaminating) (EC 1.4.1.21), encoded by Jden_2094.
- H(+) + H(+) + NADH(2-) + Iminoaspartate <=> L-aspartate(1-) + NAD(+) in the intracellular. L-aspartate:NAD+ oxidoreductase (deaminating) (EC 1.4.1.21), encoded by Jden_2094.
- H2O + ATP + deamido-NAD(2-) + L-glutamine zwitterion <=> H(+) + diphosphate(3-) + AMP + NAD(+) + L-glutamate in the intracellular. Deamido-NAD+:L-glutamine amido-ligase (AMP-forming) (EC 6.3.1.5, 6.3.5.1), encoded by Jden_1488 or MetaCyc_GH77_1532_MONOMER.
- H(+) + ATP + beta-nicotinamide D-ribonucleotide <=> diphosphate(3-) + NAD(+) in the intracellular. ATP:nicotinamide-nucleotide adenylyltransferase (EC 2.7.7.1, 2.7.7.18), encoded by Jden_1643.
- H(+) + NADP(+) + ADP <=> ATP + NAD(+) in the intracellular. ATP:NAD+ 2'-phosphotransferase (EC 2.7.1.23), encoded by Jden_1125 or Jden_2265 or Jden_2266 or MetaCyc_GH77_1160_MONOMER.
- NADPH + NAD(+) <=> NADH(2-) + NADP(+) in the intracellular. NADPH:NAD+ oxidoreductase (EC 1.6.1.1, 1.6.1.2), encoded by Jden_2265 or Jden_2266 or Jden_1125 or MetaCyc_GH77_2336_MONOMER or MetaCyc_GH77_2337_MONOMER.
- H2O + NADP(+) <=> NAD(+) + phosphate in the intracellular. NADP+ 2'-phosphohydrolase (EC 3.1.3.-), no gene assigned.
- H(+) + diphosphate(3-) + AMP + NAD(+) <=> NH4(+) + ATP + deamido-NAD(2-) in the intracellular. deamido-NAD+:ammonia ligase (AMP-forming) (EC 6.3.1.5, 6.3.5.1), encoded by Jden_1488 or MetaCyc_GH77_1532_MONOMER.
- H(+) + nicotinate beta-D-ribonucleotide + ATP <=> diphosphate(3-) + deamido-NAD(2-) in the intracellular. ATP:nicotinamide-nucleotide adenylyltransferase (EC 2.7.7.1, 2.7.7.18), encoded by Jden_1643 or MetaCyc_GH77_1693_MONOMER.
- 2 H(+) + 5-phosphoribosyl diphosphate + quinolinate(2-) <=> diphosphate(3-) + CO(2) + nicotinate beta-D-ribonucleotide in the intracellular. Nicotinate-nucleotide:pyrophosphate phosphoribosyltransferase (carboxylating) (EC 2.4.2.19), encoded by Jden_2093 or MetaCyc_GH77_2155_MONOMER.
- nicotinate beta-D-ribonucleotide + H2O <=> beta-D-ribosylnicotinate + phosphate in the intracellular. Nicotinate D-ribonucleotide phosphohydrolase (EC 3.1.3.5), encoded by Jden_0697.
- H(+) + nicotinate + alpha-D-ribose 1-phosphate(2-) <=> beta-D-ribosylnicotinate + phosphate in the intracellular. Nicotinate D-ribonucleoside:orthophosphate ribosyltransferase (EC 2.4.2.1), encoded by Jden_0835.
- H(+) + nicotinate + 5-phosphoribosyl diphosphate <=> diphosphate(3-) + nicotinate beta-D-ribonucleotide in the intracellular. Nicotinate D-ribonucleotide:diphosphate phosphoribosyltransferase (EC 2.4.2.11), encoded by Jden_0882 or MetaCyc_GH77_907_MONOMER.
- H2O + beta-nicotinamide D-ribonucleotide <=> NH4(+) + nicotinate beta-D-ribonucleotide in the intracellular. Nicotinamide-D-ribonucleotide amidohydrolase (EC 3.5.1.42), encoded by MetaCyc_GH77_1067_MONOMER.
- H2O + nicotinamide <=> NH4(+) + nicotinate in the intracellular. Nicotinamide amidohydrolase (EC 3.5.1.19), encoded by Jden_1959 or MetaCyc_GH77_2019_MONOMER.
- H2O + NAD(+) <=> H(+) + nicotinamide + ADP-D-ribose in the intracellular. NAD nucleosidase, mitochondrial (EC 3.2.2.5, 3.2.2.6, 3.5.1.-), no gene assigned.
- H(+) + nicotinamide + alpha-D-ribose 1-phosphate(2-) <=> beta-nicotinamide D-riboside + phosphate in the intracellular. N-Ribosylnicotinamide:orthophosphate ribosyltransferase (EC 2.4.2.1), encoded by Jden_0835.
- H2O + beta-nicotinamide D-ribonucleotide <=> beta-nicotinamide D-riboside + phosphate in the intracellular. Nicotinamide ribonucleotide phosphohydrolase (EC 3.1.3.5), encoded by Jden_0697 or MetaCyc_GH77_719_MONOMER.
- H2O + beta-nicotinamide D-ribonucleotide <=> H(+) + nicotinamide + D-ribose 5-phosphate in the intracellular. Nicotinamide D-ribonucleotide phosphoribohydrolase (EC 3.2.2.14), no gene assigned.
- H2O + NAD(+) <=> 2 H(+) + AMP + beta-nicotinamide D-ribonucleotide in the intracellular. NAD+ phosphohydrolase (EC 3.6.1.22, 3.6.1.9, 6.5.1.2), encoded by MetaCyc_GH77_1458_MONOMER.
- Iminoaspartate + glycerone phosphate <=> 2 H2O + quinolinate(2-) + phosphate in the intracellular. glycerone phosphate:iminosuccinate alkyltransferase (cyclizing) (EC 2.5.1.72), encoded by Jden_1458 or MetaCyc_GH77_1502_MONOMER.

Subsystem: Nicotinate and nicotinamide metabolism